Cardiolipin Biosynthesis CL(18:2(9Z,12Z)/18:4(6Z,9Z,12Z,15Z)/20:3(11Z,14Z,17Z)/18:1(9Z)) (PW331608)

Organism: Mus musculus
Category: Metabolic
Propagated by homology from PW245603

Summary
Cardiolipin (CL) is an important component of the inner mitochondrial membrane where it constitutes about 20% of the total lipid composition. It is essential for the optimal function of numerous enzymes that are involved in mitochondrial energy metabolism (Wikipedia). Cardiolipin biosynthesis occurs mainly in the mitochondria, but there also exists an alternative synthesis route for CDP-diacylglycerol that takes place in the endoplasmic reticulum. This second route may supplement this pathway. All membrane-localized enzymes are coloured dark green in the image. First, dihydroxyacetone phosphate (or glycerone phosphate) from glycolysis is used by the cytosolic enzyme glycerol-3-phosphate dehydrogenase [NAD(+)] to synthesize sn-glycerol 3-phosphate. Second, the mitochondrial outer membrane enzyme glycerol-3-phosphate acyltransferase esterifies an acyl-group to the sn-1 position of sn-glycerol 3-phosphate to form 1-acyl-sn-glycerol 3-phosphate (lysophosphatidic acid or LPA). Third, the enzyme 1-acyl-sn-glycerol-3-phosphate acyltransferase converts LPA into phosphatidic acid (PA or 1,2-diacyl-sn-glycerol 3-phosphate) by esterifying an acyl-group to the sn-2 position of the glycerol backbone. PA is then transferred to the inner mitochondrial membrane to continue cardiolipin synthesis. Fourth, magnesium-dependent phosphatidate cytidylyltransferase catalyzes the conversion of PA into CDP-diacylglycerol. Fifth, CDP-diacylglycerol--glycerol-3-phosphate 3-phosphatidyltransferase synthesizes phosphatidylglycerophosphate (PGP). Sixth, phosphatidylglycerophosphatase and protein-tyrosine phosphatase dephosphorylates PGP to form phosphatidylglycerol (PG). Last, cardiolipin synthase catalyzes the synthesis of cardiolipin by transferring a phosphatidyl group from a second CDP-diacylglycerol to PG. It requires a divalent metal cation cofactor.

Reactions among these elements
1. Dihydroxyacetone phosphate + NADH => Glycerol 3-phosphate + NAD; catalyst: Glycerol-3-phosphate dehydrogenase [NAD(+)], cytoplasmic (Gpd1)
2. Linoleoyl-CoA + Glycerol 3-phosphate => Coenzyme A + LysoPA(18:2(9Z,12Z)/0:0); catalyst: Glycerol-3-phosphate acyltransferase (Gpam), glycerol-3-phosphate acyltransferase
3. LysoPA(18:2(9Z,12Z)/0:0) + Stearidonoyl-CoA => Coenzyme A + PA(18:2(9Z,12Z)/18:4(6Z,9Z,12Z,15Z)); catalyst: 1-Acyl-sn-glycerol-3-phosphate acyltransferase epsilon

Proteins
Glycerol-3-phosphate dehydrogenase [NAD(+)], cytoplasmic (Gpd1, P13707); Glycerol-3-phosphate dehydrogenase [NAD(+)], cytoplasmic (Gpd1, Q5DTS5); 1-Acyl-sn-glycerol-3-phosphate acyltransferase epsilon (Agpat5, Q9D1E8); 1-acyl-sn-glycerol-3-phosphate acyltransferase epsilon (Agpat5, Q8CGN6); Phosphatidate cytidylyltransferase 2 (Cds2, Q99L43); Phosphatidate cytidylyltransferase 2 (Cds2, Q6NSU1); CDP-diacylglycerol--glycerol-3-phosphate 3-phosphatidyltransferase, mitochondrial (Pgs1, Q8BHF7); CDP-diacylglycerol--glycerol-3-phosphate 3-phosphatidyltransferase, mitochondrial (Pgs1, Q8R4R7); Phosphatidylglycerophosphatase and protein-tyrosine phosphatase 1 (Ptpmt1, Q66GT5); Phosphatidylglycerophosphatase and protein-tyrosine phosphatase 1 (Ptpmt1, Q9D622); Glycerol-3-phosphate acyltransferase; Cardiolipin synthase

Genes in the diagram
Gpam, Crls1

Metabolites
Coenzyme A; Cytidine monophosphate; Cytidine triphosphate; Dihydroxyacetone phosphate; Glycerol 3-phosphate; Hydrogen Ion; Linoleoyl-CoA; LysoPA(18:2(9Z,12Z)/0:0); NAD; NADH; PA(18:2(9Z,12Z)/18:4(6Z,9Z,12Z,15Z)); PG(16:0/16:0); Phosphate; Pyrophosphate; Stearidonoyl-CoA; Water